Vitamin B6 metabolism in Escherichia coli KTE63
Subsystem of AGORA2 Escherichia coli KTE63, a genome-scale metabolic model of Escherichia coli KTE63, version 2.01. It holds 15 reactions and 23 genes.

- D-Erythrose 4-phosphate + H2O + NAD+ <-> 4-Phospho-D-erythronate + 2 H+ + NADH in the cytosol. Erythrose 4-phosphate dehydrogenase (EC 1.2.1.72), encoded by 1182670.3.2249.peg.
- 4-Phospho-D-erythronate + NAD+ <-> H+ + NADH + 2-Oxo-3-hydroxy-4-phosphobutanoate in the cytosol. Erythronate 4-phosphate (4per) dehydrogenase (EC 1.1.1.290), encoded by 1182670.3.1777_4.peg or 1182670.3.3234_3.peg or 1182670.3.3678_4.peg.
- L-glutamate + 2-Oxo-3-hydroxy-4-phosphobutanoate <-> 2-Oxoglutarate + O-Phospho-4-hydroxy-L-threonine in the cytosol. O-Phospho-4-hydroxy-L-threonine:2-oxoglutarate aminotransferase (EC 2.6.1.52), encoded by 1182670.3.1670.peg.
- H2O + O-Phospho-4-hydroxy-L-threonine -> 4-Hydroxy-L-threonine + phosphate in the cytosol. 4-Hydroxy-L-threonine synthase (EC 4.2.3.1), encoded by A1SY_RS19745 or WP_000781042.1.
- NAD+ + O-Phospho-4-hydroxy-L-threonine <-> 2-Amino-3-oxo-4-phosphonooxybutyrate + H+ + NADH in the cytosol. NAD-dependent threonine 4-phosphate dehydrogenase (EC 1.1.1.262), encoded by 1182670.3.1407_7.peg or 1182670.3.767_6.peg.
- 2-Amino-3-oxo-4-phosphonooxybutyrate + H+ -> 3-Amino-2-oxopropyl phosphate + CO2 in the cytosol. 4-hydroxythreonine-4-phosphate dehydrogenase (EC 1.1.1.262), encoded by A1SY_RS16525 or WP_000241229.1 or A1SY_RS19505.
- 3-Amino-2-oxopropyl phosphate + 1-deoxy-D-xylulose 5-phosphate -> 2 H2O + H+ + Pyridoxine 5-phosphate + phosphate in the cytosol. pyridoxine 5-phosphate synthase (EC 2.6.99.2), encoded by 1182670.3.3440.peg.
- O2 + Pyridoxine 5-phosphate -> Hydrogen peroxide + Pyridoxal 5-phosphate in the cytosol. Pyridoxine 5-Phosphate Oxidase (EC 1.4.3.5), encoded by 1182670.3.2432.peg.
- H2O + Pyridoxal 5-phosphate -> phosphate + Pyridoxal in the cytosol. Pyridoxal 5-Phosphate Phosphatase (EC 3.1.3.74), encoded by 1182670.3.1480_16.peg.
- ATP + Pyridoxal -> ADP + H+ + Pyridoxal 5-phosphate in the cytosol. Pyridoxal Kinase (EC 2.7.1.35), encoded by 1182670.3.2430_11.peg or 1182670.3.3312_11.peg.
- NAD+ + Pyridoxine 5-phosphate -> H+ + NADH + Pyridoxal 5-phosphate in the cytosol. pyridoxine 5-phosphate oxidase (anaerboic (EC 1.4.3.5), no gene assigned.
- NAD+ + O-Phospho-4-hydroxy-L-threonine <-> 3-Amino-2-oxopropyl phosphate + CO2 + NADH in the cytosol. 4-(phosphonooxy)threonine:NAD oxidoreductase, encoded by A1SY_RS19505 or A1SY_RS16525 or WP_000241229.1.
- ATP + Pyridoxamine -> ADP + H+ + Pyridoxamine 5-phosphate in the cytosol. Pyridoxamine Kinase (EC 2.7.1.35), encoded by (A1SY_RS11705 or WP_001443142.1 or A1SY_RS07545) or (A1SY_RS19750 or WP_000241663.1).
- H2O + O2 + Pyridoxamine 5-phosphate -> Hydrogen peroxide + Ammonium + Pyridoxal 5-phosphate in the cytosol. Pyridoxamine 5-Phosphate Oxidase (EC 1.4.3.5), encoded by A1SY_RS11695.
- ATP + Pyridoxine -> ADP + H+ + Pyridoxine 5-phosphate in the cytosol. Pyridoxine Kinase (EC 2.7.1.35), encoded by (A1SY_RS07545 or WP_001443142.1 or A1SY_RS11705) or (A1SY_RS19750 or WP_000241663.1).